# Phosphatidylethanolamine Biosynthesis PE(14:0/22:2(13Z,16Z)) (SMP0015078, PW015950)

Organism: Homo sapiens
Category: Metabolite Pathway / Metabolic

## Description
Phosphatidylethanolamines (PE) are a class of phospholipids that incorporate a phosphoric acid headgroup into a diacylglycerol backbone. They are the second most abundant phospholipid in eukaryotic cell membranes, and contrary to phosphatidylcholine, it is concentrated with phosphatidylserine in the cell membrane's inner leaflet. In Homo sapiens, there exist two phosphatidylethanolamine biosynthesis pathways. In the visualization, all enzymes that are dark green in colour are membrane-localized. The first pathway synthesizes phosphatidylethanolamine from ethanolamine via the Kennedy pathway. First, the cytosol-localized enzyme choline/ethanolamine kinase catalyzes the conversion of choline into phosphocholine. Second, choline-phosphate cytidylyltransferase, localized to the endoplasmic reticulum membrane, catalyzes the conversion of phosphocholine to CDP-choline. Last, choline/ethanolaminephosphotransferase catalyzes phosphatidylcholine biosynthesis from CDP-choline. It requires either magnesium or manganese ions as cofactors. Phosphatidylethanolamine is also synthesized from phosphatidylserine at the mitochondrial inner membrane by phosphatidylserine decarboxylase. Phosphatidylserine, itself, is synthesized using a base-exchange reaction with phosphatidylcholine. This reaction is catalyzed by phosphatidylserine synthase which is located in the endoplasmic reticulum membrane.

## Reactions
1. Ethanolamine + Adenosine triphosphate => Adenosine diphosphate + Hydrogen Ion + O-Phosphoethanolamine; enzyme: Choline kinase alpha (CHKA); EC 2.7.1.82
2. Cytidine triphosphate + O-Phosphoethanolamine => CDP-Ethanolamine + Pyrophosphate; enzyme: Ethanolamine-phosphate cytidylyltransferase (PCYT2); EC 2.7.7.14
3. CDP-Ethanolamine + DG(14:0/22:2(13Z,16Z)/0:0) => Cytidine monophosphate + PE(14:0/22:2(13Z,16Z)); enzyme: Choline/ethanolaminephosphotransferase 1 (CEPT1)
4. PC(14:0/22:2(13Z,16Z)) + L-Serine => Choline + PS(14:0/22:2(13Z,16Z)); enzyme: Phosphatidylserine synthase 1 (PTDSS1); EC 2.7.8.-
5. PS(14:0/22:2(13Z,16Z)) => PE(14:0/22:2(13Z,16Z)) + Carbon dioxide; enzyme: Phosphatidylserine decarboxylase proenzyme (PISD)

## Linked pathways
Phosphatidylcholine Biosynthesis via PC(14:0/22:2(13Z,16Z))

## Proteins
Phosphatidylserine synthase 1 (PTDSS1, P48651); Phosphatidylserine decarboxylase proenzyme (PISD, Q9UG56); Ethanolamine-phosphate cytidylyltransferase (PCYT2, Q99447); Choline/ethanolaminephosphotransferase 1 (CEPT1, Q9Y6K0); Choline kinase alpha (CHKA, P35790)

## Metabolites
Adenosine diphosphate; Adenosine triphosphate; CDP-Ethanolamine; Carbon dioxide; Choline; Cytidine monophosphate; Cytidine triphosphate; DG(14:0/22:2(13Z,16Z)/0:0); Ethanolamine; Hydrogen Ion; L-Serine; O-Phosphoethanolamine; PC(14:0/22:2(13Z,16Z)); PE(14:0/22:2(13Z,16Z)); PS(14:0/22:2(13Z,16Z)); Pyrophosphate

## References
PMID 22791820, PMID 10893425, PMID 19915674, PMID 1618328, PMID 16554811, PMID 15489334, PMID 9083101, PMID 14702039